Diffusion in Escherichia coli str. K-12 substr. MG1655
Subsystem of model (nauvalrajwaa/GSMM_builder), a genome-scale metabolic model of Escherichia coli str. K-12 substr. MG1655. It holds 1 reaction.
The model file names no subsystems; reactions are grouped by the subsystem or pathway that their identifiers have in BiGG, VMH, KEGG or MetaCyc, so a group may be only a fragment of its pathway.

Boundary reactions, extracellular space, both ways: Bicarbonate.